KBase model GCF_000807275.1: Exchange and demand reactions
Organism: Frischella perrara
102 reactions.

Boundary reactions, extracellular space, leaves the system: Gly-Gln; L-Serine; Amylotriose; Gly-Cys; D-Alanine; L-Aspartate; D-Mannitol; Ubiquinone-8; L-methionine R-oxide; Deoxyguanosine; Gly-Met; Thymidine; Spermidine; Maltohexaose; Inosine; gly-asp-L; N-Acetyl-D-glucosamine; CELB; Deoxycytidine; Gly-Phe; Ornithine; Thiamin; D-Methionine; Sorbitol; Hg2+; Sucrose; Maltose; Nitrite; Ala-His; Adenosine; Uracil; Ursin; Uridine; Cys-Gly; H2S2O3; L-Glutamine; L-Valine; Ala-Gln; Cd2+; BIOT; L-alanylglycine; Ala-Leu; L-Methionine S-oxide; L-Glutamate; GLUM; Pb; L-Methionine; PAN; CO2; L-Arginine; Gly-Tyr; Guanosine; ala-L-asp-L; Gly-Leu; ala-L-glu-L; L-Lysine; Nitrate; gly-glu-L; Cytidine; Deoxyadenosine; met-L-ala-L; Deoxyinosine; L-Leucine; Ubiquinol-8; 4-Hydroxy-benzylalcohol; gly-pro-L; PPi; Putrescine; TRHL; L-Proline; Deoxyuridine; Glycine; Salicin; L-Isoleucine; Dulcose; D-Mannose; HYXN; D-Serine; Formate; ala-L-Thr-L; gly-asn-L; Xanthosine; D-Fructose.
Boundary reactions, extracellular space, both ways: Fe2+; Ca2+; O2; H+; Sulfate; Cl-; Mn2+; fe3; K+; Co2+; Phosphate; Cu2+; Zn2+; Mg; D-Glucose; NH3; Na+; H2O.
Boundary reactions, cytosol, leaves the system: Biomass.